Glycine, serine, alanine, and threonine metabolism in Pseudomonas aeruginosa PACS2
Subsystem of AGORA2 Pseudomonas aeruginosa PACS2, a genome-scale metabolic model of Pseudomonas aeruginosa PACS2, version 2.01. It holds 27 reactions and 63 genes.
Reactions are grouped by the subsystem they have in other AGORA2 strains.

1. aspartate kinase, irreversible (ASPKi)
   L-aspartate + ATP → 4-Phospho-L-aspartate + ADP  (cytoplasm)
   Genes: 388272.4.1444.peg

2. aspartate-semialdehyde dehydrogenase (ASAD), EC 1.2.1.11
   L-Aspartate 4-semialdehyde + NADP+ + phosphate ⇌ 4-Phospho-L-aspartate + H+ + NADPH  (cytoplasm)
   Genes: 388272.4.3900_2.peg or 388272.4.4091_2.peg

3. Choline sulfate sulfohydrolase (CHOLSH), EC 3.1.6.6
   Choline sulfate + H2O → Choline + H+ + sulfate  (cytoplasm)
   Genes: A0K_RS00155 or WP_003097323.1

4. choline dehydrogenase (CHOLD), EC 1.1.1.-, 1.1.1.1
   Choline + NAD+ → betaine aldehyde + H+ + NADH  (cytoplasm)
   Genes: WP_009876940.1 or A0K_RS29265 or A0K_RS29545 or WP_009876076.1 or WP_003113749.1 or A0K_RS13625 or A0K_RS13010 or WP_009876365.1 or WP_003120138.1 or WP_009877065.1 or A0K_RS08665 or A0K_RS14565 or A0K_RS28300 or A0K_RS14235

5. betaine-aldehyde dehydrogenase (BETALDHx), EC 1.2.1.8
   betaine aldehyde + H2O + NAD+ → glycine betaine + 2 H+ + NADH  (cytoplasm)
   Genes: A0K_RS29270

6. betaine-aldehyde dehydrogenase (BETALDHy), EC 1.2.1.8
   betaine aldehyde + H2O + NADP+ → glycine betaine + 2 H+ + NADPH  (cytoplasm)
   Genes: A0K_RS29270

7. Creatine amidinohydrolase (CREADNH)
   creatine + H2O ⇌ Sarcosine + Urea  (cytoplasm)
   Genes: A0K_RS10010

8. sarcosine oxidase (SARCOX), EC 1.5.3.1
   H2O + O2 + Sarcosine → formaldehyde + Glycine + Hydrogen peroxide  (cytoplasm)
   Genes: A0K_RS29490 and A0K_RS29500

9. glycine-cleavage complex (GCCa), EC 1.4.4.2
   Glycine + H+ + Lipoylprotein → S-Aminomethyldihydrolipoylprotein + CO2  (cytoplasm)
   Genes: A0K_RS15460 or A0K_RS28435 or WP_009877207.1

10. glycine cleavage complex (GCCb), EC 2.1.2.10
   S-Aminomethyldihydrolipoylprotein + 5,6,7,8-Tetrahydrofolate → Dihydrolipolprotein + 5,10-Methylenetetrahydrofolate + Ammonium  (cytoplasm)
   Genes: ((A0K_RS28445 or A0K_RS15445) and (A0K_RS28440 or A0K_RS15465)) or WP_003086063.1 or A0K_RS07630

11. glycine-cleavage complex (GCCc), EC 1.8.1.4
   Dihydrolipolprotein + NAD+ → H+ + Lipoylprotein + NADH  (cytoplasm)
   Genes: A0K_RS26385 or ((A0K_RS15460 or A0K_RS28435) and (A0K_RS28440 or A0K_RS15465)) or ((A0K_RS15465 or A0K_RS28440) and unknown genes

12. Glycine Hydroxymethyltransferase, Reversible (GHMT2r), EC 2.1.2.1
   L-serine + 5,6,7,8-Tetrahydrofolate ⇌ Glycine + H2O + 5,10-Methylenetetrahydrofolate  (cytoplasm)
   Genes: 388272.4.3078.peg or 388272.4.5856.peg or 388272.4.780.peg

13. Threonine Aldolase (THRAr), EC 4.1.2.5
   L-threonine ⇌ Acetaldehyde + Glycine  (cytoplasm)
   Genes: 388272.4.1442.peg or 388272.4.5854.peg

14. pro-D[c]:oxygen oxidoreductase (deaminating) (D_PROHOX), EC 1.4.3.3
   O2 + D-proline → 1-pyrroline-2-carboxylate + Hydrogen peroxide + H+  (cytoplasm)
   Genes: WP_009876113.1 or A0K_RS09280

15. glycerate dehydrogenase (GLYD), EC 1.1.1.29
   H+ + 3-hydroxypyruvate + NADH ⇌ D-glycerate + NAD+  (cytoplasm)
   Genes: A0K_RS23650 or A0K_RS23650 or A0K_RS03790 or WP_003146034.1 or A0K_RS23650

16. Glycerate dehydrogenase (NADP) (GLYDy), EC 1.1.1.79, 1.1.1.81
   H+ + 3-hydroxypyruvate + NADPH ⇌ D-glycerate + NADP+  (cytoplasm)
   Genes: A0K_RS23650 or A0K_RS23650

17. homoserine dehydrogenase (NADH) (HSDx), EC 1.1.1.3
   L-homoserine + NAD+ ⇌ L-Aspartate 4-semialdehyde + H+ + NADH  (cytoplasm)
   Genes: 388272.4.4516.peg

18. homoserine dehydrogenase (NADPH) (HSDy), EC 1.1.1.3
   L-homoserine + NADP+ ⇌ L-Aspartate 4-semialdehyde + H+ + NADPH  (cytoplasm)
   Genes: 388272.4.4516.peg

19. homoserine kinase (HSK), EC 2.7.1.39
   ATP + L-homoserine → ADP + H+ + O-phosphonato-L-homoserine(2-)  (cytoplasm)
   Genes: 388272.4.2319_6.peg or 388272.4.5941_6.peg

20. Threonine Synthase (THRS), EC 4.2.3.1
   H2O + O-phosphonato-L-homoserine(2-) → phosphate + L-threonine  (cytoplasm)
   Genes: 388272.4.4515.peg

21. L-Threonine Deaminase (THRD_L), EC 4.3.1.19
   L-threonine → 2-Oxobutanoate + Ammonium  (cytoplasm)
   Genes: 388272.4.1387_1.peg or 388272.4.1884_3.peg or 388272.4.341_3.peg

22. O-carbamoyl-L-serine ammonia-lyase (decarboxylating; pyruvate-forming) (OCSERAL)
   H2O + H+ + O-Carbamoyl-L-serine ⇌ CO2 + 2 Ammonium + Pyruvate  (cytoplasm)
   Genes: WP_025982336.1

23. 3-Phospho-D-glycerateNAD+ 2-oxidoreductase (PGCDr), EC 1.1.1.95
   3-Phospho-D-glycerate + NAD+ ⇌ 3-phosphonatooxypyruvate(3-) + H+ + NADH  (cytoplasm)
   Genes: 388272.4.752.peg

24. Phosphoserine Transaminase (PSERT), EC 2.6.1.52
   3-phosphonatooxypyruvate(3-) + L-glutamate → 2-Oxoglutarate + O-Phospho-L-serine  (cytoplasm)
   Genes: 388272.4.3938_2.peg

25. Phosphoserine Phosphatase (L-Serine) (PSP_L), EC 3.1.3.3
   H2O + O-Phospho-L-serine → phosphate + L-serine  (cytoplasm)
   Genes: 388272.4.1693_4.peg or 388272.4.346_4.peg or 388272.4.4032_4.peg or 388272.4.5370_4.peg or 388272.4.5728_4.peg or 388272.4.5993_4.peg

26. L-Serine hydro-lyase (adding homocysteine) (CYSTS2)
   Hydrogen sulfide + L-serine → L-cysteine + H2O  (cytoplasm)
   Genes: WP_003100955.1 or A0K_RS02030

27. d_Serine deaminase (SERD_D), EC 4.3.1.18
   D-serine → Ammonium + Pyruvate  (cytoplasm)
   Genes: A0K_RS20940 or WP_003113132.1